Hyphomicrobium-nitrativorans (paromita98/RECONSTRUCTION-OF-GENOME-SCALE-METABOLIC-MODEL): serotonin degradation
Organism: Hyphomicrobium nitrativorans
79 reactions and 8 genes.

1. 2,5-dioxopentanoate:NADP+ 5-oxidoreductase (rxn00196_c0), EC 1.2.1.3, 1.1.1.70
   H2O + NADP + 2,5-Dioxopentanoate ⇌ 2 H+ + 2-Oxoglutarate + NADPH  (cytosol)
   Genes: NC_022997_1_1481187_1479733 or NC_022997_1_2173854_2172439 or NC_022997_1_2432371_2430950 or NC_022997_1_2652127_2653641

2. Ethanol:NAD+ oxidoreductase (rxn00543_c0), EC 1.1.1.1
   NAD + Ethanol ⇌ H+ + NADH + Acetaldehyde  (cytosol)

3. Acetaldehyde:NAD+ oxidoreductase (rxn00506_c0), EC 1.2.1.3, 1.1.1.70
   H2O + NAD + Acetaldehyde → 2 H+ + NADH + Acetate  (cytosol)
   Genes: NC_022997_1_1481145_1479736 or NC_022997_1_2173845_2172439 or NC_022997_1_2432371_2430950 or NC_022997_1_2652127_2653641

4. 3-aminopropanal:NAD+ oxidoreductase (rxn00653_c0), EC 1.2.1.3, 1.1.1.70
   2 H+ + NADH + beta-Alanine ⇌ H2O + NAD + 3-Aminopropanal  (cytosol)
   Genes: NC_022997_1_1481145_1479736 or NC_022997_1_2173845_2172439 or NC_022997_1_2432371_2430950 or NC_022997_1_2652127_2653641

5. Glycerol:NAD+ oxidoreductase (rxn00763_c0), EC 1.1.1.1
   NAD + Glycerol ⇌ H+ + NADH + D-Glyceraldehyde  (cytosol)

6. D-Glyceraldehyde:NAD+ oxidoreductase (rxn01286_c0), EC 1.2.1.3, 1.1.1.70
   H2O + NAD + D-Glyceraldehyde → 2 H+ + NADH + Glycerate  (cytosol)
   Genes: NC_022997_1_1481145_1479736 or NC_022997_1_2173845_2172439 or NC_022997_1_2432371_2430950 or NC_022997_1_2652127_2653641

7. 4-Aminobutyraldehyde:NAD+ oxidoreductase (rxn01459_c0), EC 1.2.1.3, 1.1.1.70
   H2O + NADP + 4-Aminobutanal → 2 H+ + NADPH + GABA  (cytosol)
   Genes: NC_022997_1_1481145_1479736 or NC_022997_1_2173845_2172439 or NC_022997_1_2432371_2430950 or NC_022997_1_2652127_2653641

8. Retinol:NAD+ oxidoreductase (rxn01530_c0), EC 1.1.1.105
   NAD + Retinol ⇌ H+ + NADH + Retinal  (cytosol)
   Genes: NC_022997_1_3631641_3630841

9. Tryptamine:oxygen oxidoreductase(deaminating)(flavin-containing) (rxn01564_c0), EC 1.4.3.4, 1.4.3.9
   H2O + O2 + Tryptamine → H2O2 + NH3 + Indoleacetaldehyde  (cytosol)

10. Indole-3-acetaldehyde:NAD+ oxidoreductase (rxn01937_c0), EC 1.2.1.3, 1.1.1.70
   H2O + NAD + Indoleacetaldehyde ⇌ 2 H+ + NADH + Indoleacetate  (cytosol)
   Genes: NC_022997_1_1481145_1479736 or NC_022997_1_2173845_2172439 or NC_022997_1_2432371_2430950 or NC_022997_1_2652127_2653641

11. UDPglucuronate beta-D-glucuronosyltransferase(acceptor-unspecific) (rxn01697_c0), EC 2.4.1.17
   UDPglucuronate + Estrone ⇌ UDP + Estrone glucuronide  (cytosol)

12. Propane-1,3-diol:NAD+ 1-oxidoreductase (rxn01710_c0), EC 1.1.1.1
   H+ + NADH + Propanal ⇌ NAD + Optal  (cytosol)

13. Tyramine:oxygen oxidoreductase(deaminating)(flavin-containing) (rxn01715_c0), EC 1.4.3.4, 1.4.3.9
   H2O + O2 + Tyramine → H2O2 + NH3 + 4-Hydroxyphenylacetaldehyde  (cytosol)

14. 4-Hydroxyphenylethanol:NAD+ oxidoreductase (rxn02996_c0), EC 1.1.1.1
   NAD + Tyrosol ⇌ H+ + NADH + 4-Hydroxyphenylacetaldehyde  (cytosol)

15. UDPglucuronate beta-D-glucuronosyltransferase(acceptor-unspecific) (rxn01721_c0), EC 2.4.1.17
   2 H+ + 2 UDPglucuronate + Bilirubin → 2 UDP + Bilirubin-bisglucuronoside  (cytosol)

16. UDPglucuronate beta-D-glucuronosyltransferase(acceptor-unspecific) (rxn01795_c0), EC 2.4.1.17
   UDPglucuronate + Androsterone ⇌ UDP + Androsterone glucuronide  (cytosol)

17. 17beta-hydroxysteroid UDP-glucuronosyltransferase (rxn01812_c0), EC 2.4.1.17
   UDPglucuronate + Testosterone ⇌ UDP + Testosterone glucuronide  (cytosol)

18. Aminoacetone:oxygen oxidoreductase(deaminating)(flavin-containing) (rxn01833_c0), EC 1.4.3.4, 1.4.3.9
   H2O + O2 + Aminoacetone → H2O2 + NH3 + 2-Oxopropanal  (cytosol)

19. 4-[(1R)-2-Amino-1-hydroxyethyl]-1,2-benzenediol:oxygen oxidoreductase(deaminating)(flavin-containing) (rxn01836_c0), EC 1.4.3.4, 1.4.3.9
   H2O + O2 + Arterenol → H2O2 + NH3 + 3,4-Dihydroxymandelaldehyde  (cytosol)

20. 3,4-Dihydroxyphenylethyleneglycol:NAD+ oxidoreductase (rxn03333_c0), EC 1.1.1.1
   NAD + 3,4-Dihydroxyphenylethyleneglycol ⇌ H+ + NADH + 3,4-Dihydroxymandelaldehyde  (cytosol)

21. 3,4-Dihydroxymandelaldehyde:NAD+ oxidoreductase (rxn03335_c0), EC 1.2.1.3, 1.1.1.70
   H2O + NAD + 3,4-Dihydroxymandelaldehyde ⇌ 2 H+ + NADH + Dihydroxymandelic acid  (cytosol)
   Genes: NC_022997_1_1481145_1479736 or NC_022997_1_2173845_2172439 or NC_022997_1_2432371_2430950 or NC_022997_1_2652127_2653641

22. 4-aminobutanal:NAD+ 1-oxidoreductase (rxn01851_c0), EC 1.2.1.3, 1.1.1.70
   H2O + NAD + 4-Aminobutanal → 2 H+ + NADH + GABA  (cytosol)
   Genes: NC_022997_1_1481145_1479736 or NC_022997_1_2173845_2172439 or NC_022997_1_2432371_2430950 or NC_022997_1_2652127_2653641

23. Phenylethylalcohol:NAD+ oxidoreductase (rxn01902_c0), EC 1.1.1.1
   NAD + 2-phenylethanol ⇌ H+ + NADH + alpha-Tolualdehyde  (cytosol)

24. Phenethylamine:oxygen oxidoreductase (deaminating) (rxn01903_c0), EC 1.4.3.4, 1.4.3.9
   H2O + O2 + Phenethylamine → H2O2 + NH3 + alpha-Tolualdehyde  (cytosol)

25. rxn02078 (rxn02078_c0), EC 2.4.1.17
   H+ + UDPglucuronate + Tretin M → UDP + Retinoyl glucuronide  (cytosol)

26. 5-Hydroxytryptamine:oxygen oxidoreductase(deaminating)(flavin-containing) (rxn02081_c0), EC 1.4.3.4, 1.4.3.9
   H2O + O2 + Serotonin → H2O2 + NH3 + 5-Hydroxyindoleacetaldehyde  (cytosol)

27. 5-Hydroxyindoleacetaldehyde:NAD+ oxidoreductase (rxn03354_c0), EC 1.2.1.3, 1.1.1.70
   H2O + NAD + 5-Hydroxyindoleacetaldehyde ⇌ 2 H+ + NADH + 5-Hydroxyindoleacetate  (cytosol)
   Genes: NC_022997_1_1481145_1479736 or NC_022997_1_2173845_2172439 or NC_022997_1_2432371_2430950 or NC_022997_1_2652127_2653641

28. 4-[(1R)-1-Hydroxy-2-(methylamino)ethyl]-1,2-benzenediol:oxygen oxidoreductase(deaminating)(flavin-containing) (rxn02087_c0), EC 1.4.3.4, 1.4.3.9
   H2O + O2 + L-Adrenaline → H2O2 + Methanamine + 3,4-Dihydroxymandelaldehyde  (cytosol)

29. 2-Propyn-1-al:NAD+ oxidoreductase (rxn02106_c0), EC 1.2.1.3, 1.1.1.70
   H2O + NAD + 2-Propyn-1-al ⇌ 2 H+ + NADH + Propynoate  (cytosol)
   Genes: NC_022997_1_1481145_1479736 or NC_022997_1_2173845_2172439 or NC_022997_1_2432371_2430950 or NC_022997_1_2652127_2653641

30. D-Glucuronolactone:NAD+ oxidoreductase (rxn02122_c0), EC 1.2.1.3, 1.1.1.70
   2 H2O + NAD + Glucurone → 3 H+ + NADH + D-Glucarate  (cytosol)
   Genes: NC_022997_1_1481145_1479736 or NC_022997_1_2173845_2172439 or NC_022997_1_2432371_2430950 or NC_022997_1_2652127_2653641

31. UDPglucuronate beta-D-glucuronosyltransferase(acceptor-unspecific) (rxn02217_c0), EC 2.4.1.17
   UDPglucuronate + Estradiol ⇌ UDP + Estradiol-17beta 3-glucuronide  (cytosol)

32. 4-Trimethylammoniobutanal:NAD+ 1-oxidoreductase (rxn02350_c0), EC 1.2.1.3, 1.1.1.70
   H2O + NAD + 4-Trimethylammoniobutanal ⇌ 2 H+ + NADH + gamma-butyrobetaine  (cytosol)
   Genes: NC_022997_1_1481139_1479727 or NC_022997_1_2173845_2172439 or NC_022997_1_2432371_2430950 or NC_022997_1_2652127_2653641

33. (S)-Methylmalonate semialdehyde:NAD+ oxidoreductase (rxn02729_c0), EC 1.2.1.3, 1.1.1.70
   H2O + NAD + 3-Oxo-2-methylpropanoate ⇌ 2 H+ + NADH + Methylmalonate  (cytosol)
   Genes: NC_022997_1_1481145_1479736 or NC_022997_1_2173845_2172439 or NC_022997_1_2432371_2430950 or NC_022997_1_2652127_2653641

34. N-Acetylputrescine:oxygen oxidoreductase(deaminating)(flavin-containing) (rxn02826_c0), EC 1.4.3.4, 1.4.3.9
   H2O + O2 + N-Acetylputrescine → H2O2 + NH3 + N4-Acetylaminobutanal  (cytosol)

35. N4-Acetylaminobutanal:NAD+ oxidoreductase (rxn03423_c0), EC 1.2.1.3, 1.1.1.70
   H2O + NAD + N4-Acetylaminobutanal ⇌ 2 H+ + NADH + 4-Acetamidobutanoate  (cytosol)
   Genes: NC_022997_1_1481145_1479736 or NC_022997_1_2173845_2172439 or NC_022997_1_2432371_2430950 or NC_022997_1_2652127_2653641

36. Imidazole acetaldehyde:NAD+ oxidoreductase (rxn02853_c0), EC 1.2.1.3, 1.1.1.70
   H2O + NAD + Imidazole acetaldehyde ⇌ 2 H+ + NADH + 4-Imidazoleacetate  (cytosol)
   Genes: NC_022997_1_1481145_1479736 or NC_022997_1_2173845_2172439 or NC_022997_1_2432371_2430950 or NC_022997_1_2652127_2653641

37. 4-(2-Aminoethyl)-1,2-benzenediol:oxygen oxidoreductase(deaminating)(flavin-containing) (rxn02993_c0), EC 1.4.3.4, 1.4.3.9
   H2O + O2 + Dopamine → H2O2 + NH3 + Protocatechuatealdehyde  (cytosol)

38. 3,4-Dihydroxyphenylacetaldehyde:NAD+ oxidoreductase (rxn02364_c0), EC 1.2.1.3, 1.1.1.70
   H2O + NAD + Protocatechuatealdehyde ⇌ 2 H+ + NADH + Homoprotocatechuate  (cytosol)
   Genes: NC_022997_1_1481139_1479727 or NC_022997_1_2173845_2172439 or NC_022997_1_2432371_2430950 or NC_022997_1_2652127_2653641

39. UDPglucuronate beta-D-glucuronosyltransferase(acceptor-unspecific) (rxn03024_c0), EC 2.4.1.17
   UDPglucuronate + Etiocholan-3alpha-ol-17-one ⇌ UDP + Etiocholan-3alpha-ol-17-one 3-glucuronide  (cytosol)

40. UDPglucuronate beta-D-glucuronosyltransferase(acceptor-unspecific) (rxn03025_c0), EC 2.4.1.17
   UDPglucuronate + 2-Methoxyestrone ⇌ UDP + 2-Methoxyestrone 3-glucuronide  (cytosol)

41. UDPglucuronate beta-D-glucuronosyltransferase(acceptor-unspecific) (rxn03026_c0), EC 2.4.1.17
   UDPglucuronate + 2-Methoxyestradiol-17beta ⇌ UDP + 2-Methoxy-estradiol-17beta 3-glucuronide  (cytosol)

42. N-Methylhistamine:oxygen oxidoreductase (deaminating) (copper-containing) (rxn03195_c0), EC 1.4.3.4, 1.4.3.9
   H2O + O2 + 3-Methylhistamine → H2O2 + NH3 + Methylimidazoleacetaldehyde  (cytosol)

43. UDPglucuronate beta-D-glucuronosyltransferase(acceptor-unspecific) (rxn03202_c0), EC 2.4.1.17
   UDPglucuronate + Estriol ⇌ UDP + 16-Glucuronide-estriol  (cytosol)

44. rxn03282 (rxn03282_c0), EC 1.1.1.1
   NAD + 5beta-Cholestane-3alpha,7alpha,26-triol ⇌ H+ + NADH + 3alpha,7alpha-Dihydroxy-5beta-cholestan-26-al  (cytosol)

45. 3alpha,7alpha-Dihydroxy-5beta-cholestan-26-al:NAD+ oxidoreductase (rxn03106_c0), EC 1.2.1.3, 1.1.1.70
   H2O + NAD + 3alpha,7alpha-Dihydroxy-5beta-cholestan-26-al ⇌ 2 H+ + NADH + 3alpha,7alpha-Dihydroxy-5beta-cholestanate  (cytosol)
   Genes: NC_022997_1_1481145_1479736 or NC_022997_1_2173845_2172439 or NC_022997_1_2432371_2430950 or NC_022997_1_2652127_2653641

46. 3-Methoxytyramine:oxygen oxidoreductase (deaminating) (copper-containing) (rxn03342_c0), EC 1.4.3.4, 1.4.3.9
   H2O + O2 + 3-Methoxytyramine → H2O2 + NH3 + 3-Methoxy-4-hydroxyphenylacetaldehyde  (cytosol)

47. L-Normetanephrine:oxygen oxidoreductase (deaminating) (copper-containing) (rxn03345_c0), EC 1.4.3.4, 1.4.3.9
   H2O + O2 + L-Normetanephrine → H2O2 + NH3 + 3-Methoxy-4-hydroxyphenylglycolaldehyde  (cytosol)

48. 3-Methoxy-4-hydroxyphenylglycolaldehyde:NAD+ oxidoreductase (rxn03343_c0), EC 1.2.1.3, 1.1.1.70
   H2O + NAD + 3-Methoxy-4-hydroxyphenylglycolaldehyde ⇌ 2 H+ + NADH + Vanillylmandelic acid  (cytosol)
   Genes: NC_022997_1_1481145_1479736 or NC_022997_1_2173845_2172439 or NC_022997_1_2432371_2430950 or NC_022997_1_2652127_2653641

49. L-Metanephrine:oxygen oxidoreductase (deaminating) (flavin-containing) (rxn03346_c0), EC 1.4.3.4, 1.4.3.9
   H2O + O2 + L-Metanephrine → H2O2 + Methanamine + 3-Methoxy-4-hydroxyphenylglycolaldehyde  (cytosol)

50. 3-Hydroxykynurenamine:oxygen oxidoreductase(deaminating)(flavin-containing) (rxn03358_c0), EC 1.4.3.4, 1.4.3.9
   O2 + 3-Hydroxykynurenamine → H2O2 + NH3 + Quinoline-4,8-diol  (cytosol)

51. 5-Hydroxykynurenamine:oxygen oxidoreductase(deaminating)(flavin-containing) (rxn03359_c0), EC 1.4.3.4, 1.4.3.9
   O2 + 5-Hydroxykynurenamine → H2O2 + NH3 + Quinoline-4,6-diol  (cytosol)

52. Chloroacetaldehyde:NAD+ oxidoreductase (rxn03598_c0), EC 1.2.1.3, 1.1.1.70
   H2O + NAD + 2-Chloroethanal ⇌ 2 H+ + NADH + Chloroacetic acid  (cytosol)
   Genes: NC_022997_1_1481145_1479736 or NC_022997_1_2173845_2172439 or NC_022997_1_2432371_2430950 or NC_022997_1_2652127_2653641

53. 3-Methylbutanol:NAD(P) oxidoreductase (rxn03955_c0), EC 1.1.1.1
   NAD + Isoamyl alcohol ⇌ H+ + NADH + 3-Methylbutanal  (cytosol)

54. Aldehyde:NAD+ oxidoreductase (rxn04234_c0), EC 1.2.1.3, 1.1.1.70
   H2O + NAD + Perillaldehyde ⇌ 2 H+ + NADH + Perillic acid  (cytosol)
   Genes: NC_022997_1_1481145_1479736 or NC_022997_1_2173845_2172439 or NC_022997_1_2432371_2430950 or NC_022997_1_2652127_2653641

55. 1-hydroxymethylnaphthalene:NAD+ oxidoreductase (rxn04726_c0), EC 1.1.1.1
   NAD + 1-Naphthalenemethanol ⇌ H+ + NADH + 1-Naphthaldehyde  (cytosol)

56. (2-naphthyl)methanol:NAD+ oxidoreductase (rxn04736_c0), EC 1.1.1.1
   NAD + (2-Naphthyl)methanol ⇌ H+ + NADH + 2-Naphthaldehyde  (cytosol)

57. Trichloroethanol:NAD+ oxidoreductase (rxn04908_c0), EC 1.1.1.1
   H+ + NADH + Chloral hydrate → H2O + NAD + Trichloroethanol  (cytosol)

58. UDP-glucuronate beta-D-glucuronosyltransferase (rxn04909_c0), EC 2.4.1.17
   UDPglucuronate + Trichloroethanol ⇌ UDP + Urochloralic acid  (cytosol)

59. 3'-Phosphoadenylylsulfate:phenol sulfotransferase (rxn05946_c0), EC 2.8.2.1
   3-phosphoadenylylsulfate + Phenol → H+ + Adenosine 3-5-bisphosphate + Arylsulfate  (cytosol)

60. 1-octanal dehydrogenase (NAD+) (rxn09975_c0), EC 1.2.1.3, 1.1.1.70
   H2O + NAD + octanal ⇌ 2 H+ + NADH + octanoate  (cytosol)
   Genes: NC_022997_1_1481145_1479736 or NC_022997_1_2173845_2172439 or NC_022997_1_2432371_2430950 or NC_022997_1_2652127_2653641

61. fatty aldehyde dehydrogenase (rxn19124_c0), EC 1.2.1.3, 1.1.1.70
   H2O + NAD + 1-Octanal ⇌ 2 H+ + NADH + octanoate  (cytosol)
   Genes: NC_022997_1_1481145_1479736 or NC_022997_1_2173845_2172439 or NC_022997_1_2432371_2430950 or NC_022997_1_2652127_2653641

62. rxn11787 (rxn11787_c0), EC 2.4.1.17
   UDPglucuronate + SN-38 ⇌ UDP + SN-38G  (cytosol)

63. rxn11789 (rxn11789_c0), EC 2.4.1.17
   UDPglucuronate + Codeine ⇌ UDP + Codeine-6-glucuronide  (cytosol)

64. rxn11790 (rxn11790_c0), EC 2.4.1.17
   UDPglucuronate + Morphine ⇌ UDP + Morphine-3-glucuronide  (cytosol)

65. rxn11791 (rxn11791_c0), EC 2.4.1.17
   UDPglucuronate + Morphine ⇌ UDP + Morphine-6-glucuronide  (cytosol)

66. alcophosphamide:NAD+ oxidoreductase (rxn11809_c0), EC 1.1.1.1
   H+ + NADH + Aldophosphamide ⇌ NAD + Alcophosphamide  (cytosol)

67. 2-phenyl-1,3-propanediol monocarbamate:NAD+ oxidoreductase (rxn11834_c0), EC 1.1.1.1
   NAD + 2-Phenyl-1,3-propanediol monocarbamate ⇌ H+ + NADH + 3-Carbamoyl-2-phenylpropionaldehyde  (cytosol)

68. 4-hydroxy-5-phenyltetrahydro-1,3-oxazin-2-one:NAD+ oxidoreductase (rxn11838_c0), EC 1.1.1.1
   NAD + 4-Hydroxy-5-phenyltetrahydro-1,3-oxazin-2-one ⇌ H+ + NADH + 5-Phenyl-1,3-oxazinane-2,4-dione  (cytosol)

69. didemethylcitalopram:oxygen oxidoreductase(deaminating)(flavin-containing) (rxn11875_c0), EC 1.4.3.4, 1.4.3.9
   H2O + O2 + Didemethylcitalopram → H2O2 + NH3 + Citalopram aldehyde  (cytosol)

70. Citalopram:oxygen oxidoreductase(deaminating)(flavin-containing) (rxn12038_c0), EC 1.4.3.4, 1.4.3.9
   H2O + O2 + Citalopram → H2O2 + Citalopram aldehyde + (CH3)2NH  (cytosol)

71. Demethylcitalopram:oxygen oxidoreductase(deaminating)(flavin-containing) (rxn12039_c0), EC 1.4.3.4, 1.4.3.9
   H2O + O2 + Demethylcitalopram → H2O2 + Methanamine + Citalopram aldehyde  (cytosol)

72. UDPglucuronate beta-D-glucuronosyltransferase (acceptor-unspecific) (rxn14014_c0), EC 2.4.1.17
   UDPglucuronate + ROH ⇌ UDP + Glucuronide  (cytosol)

73. trans-3-Chloro-2-propene-1-ol:NAD+ oxidoreductase (rxn14054_c0), EC 1.1.1.1
   NAD + trans-3-Chloro-2-propene-1-ol ⇌ H+ + NADH + 3-Chloroallyl aldehyde  (cytosol)

74. cis-3-Chloro-2-propene-1-ol:NAD+ oxidoreductase (rxn14089_c0), EC 1.1.1.1
   NAD + cis-3-Chloro-2-propene-1-ol ⇌ H+ + NADH + cis-3-Chloroallyl aldehyde  (cytosol)

75. UDP-glucuronate glucuronohydrolase (rxn14144_c0), EC 2.4.1.17
   H2O + UDPglucuronate → UDP + Glucuronate  (cytosol)

76. UDP-glucuronate glucuronohydrolase (rxn15770_c0), EC 2.4.1.17
   H2O + UDPglucuronate → UDP + beta-D-Glucuronic acid  (cytosol)

77. R09426 (rxn16263_c0), EC 2.4.1.17
   UDPglucuronate + 4-(Methylnitrosamino)-1-(3-pyridyl)-1-butanol ⇌ UDP + 4-(Methylnitrosamino)-1-(3-pyridyl)-1-butanol glucuronide  (cytosol)

78. R09427 (rxn16264_c0), EC 2.4.1.17
   H+ + UDPglucuronate + 4-(Methylnitrosamino)-1-(3-pyridyl)-1-butanol ⇌ UDP + NNAL-N-glucuronide  (cytosol)

79. 3-Butyn-1-al:NAD+ oxidoreductase (rxn33160_c0), EC 1.2.1.3, 1.1.1.70
   H2O + NAD + 3-Butyn-1-al ⇌ 2 H+ + NADH + 3-Butynoate  (cytosol)
   Genes: NC_022997_1_1481145_1479736 or NC_022997_1_2173845_2172439 or NC_022997_1_2432371_2430950 or NC_022997_1_2652127_2653641

Genes: NC_022997_1_1481187_1479733, NC_022997_1_2173854_2172439, NC_022997_1_2432371_2430950, NC_022997_1_2652127_2653641, NC_022997_1_1481145_1479736, NC_022997_1_2173845_2172439, NC_022997_1_3631641_3630841, NC_022997_1_1481139_1479727